Nitrogen metabolism - Pasteurella multocida subsp. multocida HN06
KEGG pathway pmv00910
Organism: Pasteurella multocida subsp. multocida HN06 (Prokaryotes > Bacteria > other Gammaproteobacteria > Pasteurella)
Genes are placed on KEGG's reference pathway by orthology. The organism may not use every step.
Class: Metabolism > Energy metabolism

[Dissimilatory nitrate reduction, nitrate => ammonia (module M00530, partly present)]
1) Nitrate => Nitrite. Nitrite + Acceptor + H2O <=> Nitrate + Reduced acceptor (R00798, EC 1.7.99.-). Catalysed by nitrate reductase (cytochrome): napA (PMCN06_1859); nitrate reductase (cytochrome), electron transfer subunit: napB (PMCN06_1862). Alternatively: 2 Ferrocytochrome + Nitrate <=> 2 Ferricytochrome + Nitrite + H2O (R03071, EC 1.9.6.1). Catalysed by nitrate reductase (cytochrome): napA.
2) Nitrite => Ammonia. Ammonia + 2 H2O + 6 Ferricytochrome c <=> Nitrite + 6 Ferrocytochrome c + 6 H+ (R05712, EC 1.7.2.2). Catalysed by nitrite reductase (cytochrome c-552): nrfA (PMCN06_1287).

[Further reactions]
* Ammonia => L-Glutamine. ATP + L-Glutamate + Ammonia <=> ADP + Orthophosphate + L-Glutamine (R00253, EC 6.3.1.2). Catalysed by glutamine synthetase: glnA (PMCN06_2288).
* L-Glutamate <=> Ammonia. L-Glutamate + NADP+ + H2O <=> 2-Oxoglutarate + Ammonia + NADPH + H+ (R00248, EC 1.4.1.4). Catalysed by glutamate dehydrogenase (NADP+): gdhA (PMCN06_1267).
* CO2 => HCO3-. HCO3- + H+ <=> CO2 + H2O (R10092, EC 4.2.1.1). Catalysed by carbonic anhydrase: cynT (PMCN06_0605); carbonic anhydrase: cah (PMCN06_1466).
